panAcidaminococcus_sp_D21 (opencobra/cobratoolbox): genome-scale metabolic model of Acidaminococcus intestini
File panAcidaminococcus_sp_D21.mat in the GitHub repository opencobra/cobratoolbox.
Created by DEMETER, Molecular Systems Physiology group

The model has 860 reactions, 859 metabolites and 557 genes. Metabolites by compartment: cytosol 766, extracellular space 93.

Subsystems (reactions, genes):
- Transport, extracellular: 102, 76
- Exchange/demand reaction: 101, 106
- Fatty acid synthesis: 91, 7
- Glycerophospholipid metabolism: 55, 7
- Nucleotide interconversion: 49, 15
- Cell wall biosynthesis: 28, 17
- Valine, leucine, and isoleucine metabolism: 23, 18
- Glycolysis/gluconeogenesis: 22, 19
- Folate metabolism: 20, 12
- Pyruvate metabolism: 19, 25
- Peptide metabolism: 18, 3
- Lipopolysaccharide biosynthesis: 17, 18
- Pyrimidine synthesis: 16, 16
- Methionine and cysteine metabolism: 15, 10
- Butanoate metabolism: 14, 9
- Glycine, serine, alanine, and threonine metabolism: 13, 13
- Histidine metabolism: 13, 16
- Arginine and proline metabolism: 12, 15
- Citric acid cycle: 12, 16
- Glyoxylate and dicarboxylate metabolism: 12, 7
- Purine synthesis: 11, 10
- Aminosugar metabolism: 11, 13
- Phenylalanine metabolism: 11, 15
- Tryptophan metabolism: 10, 11
- Vitamin B2 metabolism: 10, 7
- Lysine metabolism: 9, 10
- Fatty acid oxidation: 9, 6
- CoA synthesis: 9, 9
- Pentose phosphate pathway: 9, 7
- Alanine and aspartate metabolism: 8, 11
- Glutamate metabolism: 8, 6
- Vitamin B6 metabolism: 7, 5
- Thiamine metabolism: 7, 9
- Pyrimidine catabolism: 7, 5
- Terpenoid backbone biosynthesis: 7, 7
- NAD metabolism: 7, 5
- Biotin metabolism: 6, 5
- Purine catabolism: 5, 3
- Glutathione metabolism: 4, 5
- Nucleotide salvage pathway: 4, 4
- Urea cycle: 4, 3
- Tyrosine metabolism: 4, 3
- Unassigned: 4, 5
- Pentose and glucuronate interconversions: 3, 4
- Beta-alanine metabolism: 3, 2
- Sulfur metabolism: 3, 1
- Reactions with no subsystem: 3, 7
- Ascorbate and aldarate metabolism: 3, 2
- Propanoate metabolism: 3, 3
- Cholesterol metabolism: 2, 1
- Fructose and mannose metabolism: 2, 2
- Nucleotide sugar metabolism: 2, 3
- Galactose metabolism: 2, 5
- Aminobenzoate degradation: 1, 1
- Tropane, piperidine and pyridine alkaloid biosynthesis: 1, 0
- Nitrogen metabolism: 1, 0
- Benzoate degradation: 1, 1
- Heme synthesis: 1, 1
- tRNA Charging: 1, 2
- Tetrahydrobiopterin metabolism: 1, 1
- Squalene and cholesterol synthesis: 1, 1
- Oxidative phosphorylation: 1, 1
- Others: 1, 0
- ROS detoxification: 1, 2

Biomass reaction biomassPan: 0.0078094 acyl carrier protein + 0.092476 Peptidoglycan polymer (n subunits) + 0.50006 L-alanine + 0.0078094 S-Adenosyl-L-methionine + 0.28827 L-arginine + 0.23468 L-asparagine + 0.23468 L-aspartate + 40.1701 ATP + 0.0078094 calcium(2+) + 0.0078094 Chloride + 0.0078094 Coenzyme A + 0.0078094 Co2+ + 0.12988 CTP + 0.0078094 Cu2+ + 0.08898 L-cysteine + 0.011747 dATP + 0.011747 dCTP + 0.011747 dGTP + DNA replication + 0.011747 dTTP + 0.0078094 Flavin adenine dinucleotide oxidized + 0.0078094 Fe2+ + 0.0078094 Fe3+ + 0.25601 L-glutamine + 0.25601 L-glutamate + 0.5958 Glycine + 0.2091 GTP + 34.7965 Water + 0.092623 L-histidine + 0.28255 L-isoleucine + 0.0078094 potassium + 0.43866 L-leucine + 0.33355 L-lysine + 0.14934 L-methionine + 0.0078094 magnesium + 0.0078094 Mn2+ + 0.0078094 Nicotinamide adenine dinucleotide + 0.0078094 Nicotinamide adenine dinucleotide phosphate + 0.18056 L-phenylalanine + 0.21543 L-proline + Protein biosynthesis + 0.0078094 Pyridoxal 5-phosphate + 0.0078094 Riboflavin + RNA transcription + 0.2097 L-serine + 0.0078094 sulfate + 0.24665 L-threonine + 0.055157 L-tryptophan + 0.13425 L-tyrosine + 0.092476 Undecaprenyl diphosphate + 0.14027 UTP + 0.4116 L-valine + 0.0078094 Zinc => 0.092476 Peptidoglycan polymer (n-1 subunits) + 40 ADP + 0.0078094 apoprotein + Produced biomass + 40 proton + 39.9922 hydrogenphosphate + 0.6024 Diphosphate